Teichoic acid biosynthesis in an organism or community that the file does not name
Subsystem of Lcrispatus_draftGEM_v4 (V-Varga/Vaginomics__GEMs_MCMM), a genome-scale metabolic model of an organism or community that the file does not name. It holds 17 reactions and 23 genes.

1. undecaprenyl diphosphate phosphohydrolase, EC 3.6.1.27
   H2O + di trans poly cis Undecaprenyl diphosphate => Orthophosphate + di trans poly cis Undecaprenyl phosphate  (system)
   Genes: LCRIS_01630
   Note: Included by getKEGGModelForOrganism (without HMMs)

2. R12859, EC 2.7.8.33
   di trans poly cis Undecaprenyl phosphate + UDP N acetyl D glucosamine => UMP + N Acetyl alpha D glucosaminyl diphospho ditrans octacis undecaprenol  (system)
   Genes: LCRIS_00677 or Lcrispatus_WP_005718634.1
   Note: Included by getKEGGModelForOrganism (without HMMs)

3. R06129, EC 2.4.1.187
   UDP N acetyl D mannosamine G11112 + N Acetyl alpha D glucosaminyl diphospho ditrans octacis undecaprenol => N Acetyl beta D mannosaminyl 1 4 N acetyl alpha D glucosaminyl diphospho ditrans octacis undecaprenol + UDP G10619  (system)
   Genes: LCRIS_00517 or Lcrispatus_WP_013085950.1
   Note: Included by getKEGGModelForOrganism (without HMMs)

4. R12808
   di trans poly cis Undecaprenyl phosphate + UDP N acetyl D glucosamine => UDP G10619 + beta GlcNAc P undecaprenol  (system)
   Genes: Lcrispatus_WP_158181810.1
   Note: Included by getKEGGModelForOrganism (using HMMs)

5. R12814
   di trans poly cis Undecaprenyl phosphate + UDP D galactose => UDP G10619 + Und P Gal  (system)
   Genes: Lcrispatus_WP_158181810.1
   Note: Included by getKEGGModelForOrganism (using HMMs)

6. R12812, EC 6.1.1.13
   ATP + D_Alanine + G13185 => Diphosphate + AMP + G13186  (system)
   Genes: LCRIS_01964 or LCRIS_01965 or LCRIS_01966 or LCRIS_01967 or Lcrispatus_WP_118027516.1 or Lcrispatus_WP_158182165.1 or Lcrispatus_WP_158182166.1
   Note: Included by getKEGGModelForOrganism (without HMMs)

7. R12863, EC 6.1.1.13
   ATP + D_Alanine + alpha Glycosylated WTA => Diphosphate + AMP + G13180  (system)
   Genes: LCRIS_01964 or LCRIS_01965 or LCRIS_01966 or LCRIS_01967 or Lcrispatus_WP_118027516.1 or Lcrispatus_WP_158182165.1 or Lcrispatus_WP_158182166.1
   Note: Included by getKEGGModelForOrganism (without HMMs)

8. R12867, EC 6.1.1.13
   ATP + D_Alanine + beta Glycosylated WTA => Diphosphate + AMP + G13171  (system)
   Genes: LCRIS_01964 or LCRIS_01965 or LCRIS_01966 or LCRIS_01967 or Lcrispatus_WP_118027516.1 or Lcrispatus_WP_158182165.1 or Lcrispatus_WP_158182166.1
   Note: Included by getKEGGModelForOrganism (without HMMs)

9. R12871, EC 6.1.1.13
   ATP + D_Alanine + alpha O GlcNAcylated WTA => Diphosphate + AMP + G13175  (system)
   Genes: LCRIS_01964 or LCRIS_01965 or LCRIS_01966 or LCRIS_01967 or Lcrispatus_WP_118027516.1 or Lcrispatus_WP_158182165.1 or Lcrispatus_WP_158182166.1
   Note: Included by getKEGGModelForOrganism (without HMMs)

10. R12873, EC 6.1.1.13
   ATP + D_Alanine + beta O GlcNAcylated WTA => Diphosphate + AMP + G13177  (system)
   Genes: LCRIS_01964 or LCRIS_01965 or LCRIS_01966 or LCRIS_01967 or Lcrispatus_WP_118027516.1 or Lcrispatus_WP_158182165.1 or Lcrispatus_WP_158182166.1
   Note: Included by getKEGGModelForOrganism (without HMMs)

11. R12875, EC 6.1.1.13
   ATP + D_Alanine + G13178 => Diphosphate + AMP + G13179  (system)
   Genes: LCRIS_01964 or LCRIS_01965 or LCRIS_01966 or LCRIS_01967 or Lcrispatus_WP_118027516.1 or Lcrispatus_WP_158182165.1 or Lcrispatus_WP_158182166.1
   Note: Included by getKEGGModelForOrganism (without HMMs)

12. R12900, EC 2.7.8.20
   Phosphatidylglycerol + Glc2_DAG => 1 2 Diacyl sn glycerol + GroP_Glc2DAG  (system)
   Genes: LCRIS_00447 or LCRIS_00753 or Lcrispatus_WP_057726954.1 or Lcrispatus_WP_199251880.1
   Note: Included by getKEGGModelForOrganism (without HMMs)

13. R12902, EC 2.4.1.337
   1 2 Diacyl sn glycerol + UDP D glucose => UDP G10619 + alpha Glc DAG  (system)
   Genes: LCRIS_00444 or Lcrispatus_WP_013085892.1
   Note: Included by getKEGGModelForOrganism (without HMMs)

14. R12903, EC 2.4.1.-
   UDP D galactose + alpha Glc DAG => UDP G10619 + GalGlc_DAG  (system)
   Genes: LCRIS_00445 or Lcrispatus_WP_005721128.1
   Note: Included by getKEGGModelForOrganism (without HMMs)

15. R12904, EC 6.1.1.13
   ATP + D_Alanine + G13192 => Diphosphate + AMP + G13193  (system)
   Genes: LCRIS_01964 or LCRIS_01965 or LCRIS_01966 or LCRIS_01967 or Lcrispatus_WP_118027516.1 or Lcrispatus_WP_158182165.1 or Lcrispatus_WP_158182166.1
   Note: Included by getKEGGModelForOrganism (without HMMs)

16. R12819, EC 2.4.1.-
   UDP N acetyl D galactosamine G10611 + G13197 => UDP G10619 + G13198  (system)
   Genes: Lcrispatus_WP_158182118.1
   Note: Included by getKEGGModelForOrganism (using HMMs)

17. R12868, EC 2.7.8.45
   CDP_glycerol + 4 O 2R 1 Glycerophospho N acetyl beta D mannosaminyl 1 4 N acetyl alpha D glucosaminyl diphospho ditrans octacis undecaprenol G13165 => CMP + G13172  (system)
   Genes: Lcrispatus_WP_158181746.1
   Note: Included by getKEGGModelForOrganism (using HMMs)

Genes: LCRIS_01630, LCRIS_00517, Lcrispatus_WP_013085950.1, LCRIS_01964, LCRIS_01965, LCRIS_01966, LCRIS_01967, Lcrispatus_WP_118027516.1, Lcrispatus_WP_158182165.1, Lcrispatus_WP_158182166.1, LCRIS_00677, Lcrispatus_WP_005718634.1, LCRIS_00447, LCRIS_00753, Lcrispatus_WP_057726954.1, Lcrispatus_WP_199251880.1, LCRIS_00444, Lcrispatus_WP_013085892.1, LCRIS_00445, Lcrispatus_WP_005721128.1, Lcrispatus_WP_158181810.1, Lcrispatus_WP_158182118.1, Lcrispatus_WP_158181746.1